Transport reactions in Homo sapiens (part 15 of 27)
Subsystem of ecModel_batch (SysBioChalmers/EnzymeConstrained_humanModels), a genome-scale metabolic model of Homo sapiens. It holds 5462 reactions and 575 genes.

reaction | equation | compartment | EC | gene rule | PMID
HMR_1095_REV: (reversible) | H+ [nucleus] -> H+ [cytosol] | several | - | - | -
HMR_7793_REV: (reversible) | H+ [Golgi apparatus] -> H+ [cytosol] | several | - | - | -
arm_HMR_1665: (arm) | cholate -> pmet_HMR_1665 | peroxisome | - | SLC27A5 or SLC27A2 | -
HMR_1665No1: (No1) | 0.00017815 prot_Q9Y2P5 [extracellular] + pmet_HMR_1665 [peroxisome] -> cholate [cytosol] | several | - | SLC27A5 | -
HMR_1665No2: (No2) | 0.00023148 prot_O14975 [extracellular] + pmet_HMR_1665 [peroxisome] -> cholate [cytosol] | several | - | SLC27A2 | -
arm_HMR_1666: (arm) | cholate -> pmet_HMR_1666 | mitochondria | - | SLC27A5 or SLC27A2 | -
HMR_1666No1: (No1) | 0.00017815 prot_Q9Y2P5 [extracellular] + pmet_HMR_1666 [mitochondria] -> cholate [cytosol] | several | - | SLC27A5 | -
HMR_1666No2: (No2) | 0.00023148 prot_O14975 [extracellular] + pmet_HMR_1666 [mitochondria] -> cholate [cytosol] | several | - | SLC27A2 | -
HMR_4271No1: (No1) | NADH [mitochondria] + NADP+ [mitochondria] + H+ [inner mitochondria] + 3.4e-06 prot_Q13423 [extracellular] -> H+ [mitochondria] + NAD+ [mitochondria] + NADPH [mitochondria] | several | - | NNT | -
arm_HMR_0006: (arm) | VLDL -> pmet_HMR_0006 | extracellular | - | MGLL or ABHD12 or SDC1 or HSPG2 or ABHD6 or LPL or GPIHBP1 | -
HMR_0006No1: (No1) | 0.00024582 prot_Q99685 + pmet_HMR_0006 -> 10385 TAG-VLDL pool + VLDL remnant | extracellular | - | MGLL | -
HMR_0007No1: (No1) | H2O + TAG-VLDL pool + 5.7636e-07 prot_P06858 -> 1,2-diacylglycerol-VLDL pool + fatty acid-VLDL pool | extracellular | - | LPL | -
HMR_0008No1: (No1) | 1,2-diacylglycerol-VLDL pool + H2O + 5.7636e-07 prot_P06858 -> 1-acylglycerol-VLDL pool + fatty acid-VLDL pool | extracellular | - | LPL | -
HMR_0009 | 1-acylglycerol-VLDL pool [extracellular] -> 1-acylglycerol-VLDL pool [cytosol] | several | - | - | -
HMR_5241 | VLDL remnant [extracellular] -> VLDL remnant [lysosome] | several | - | LDLR | -
HMR_0006No2: (No2) | 0.00024582 prot_Q8N2K0 + pmet_HMR_0006 -> 10385 TAG-VLDL pool + VLDL remnant | extracellular | - | ABHD12 | -
HMR_0006No3: (No3) | 0.00024582 prot_P18827 + pmet_HMR_0006 -> 10385 TAG-VLDL pool + VLDL remnant | extracellular | - | SDC1 | -
HMR_0006No4: (No4) | 0.00024582 prot_P98160 + pmet_HMR_0006 -> 10385 TAG-VLDL pool + VLDL remnant | extracellular | - | HSPG2 | -
HMR_0006No5: (No5) | 0.00024582 prot_Q9BV23 + pmet_HMR_0006 -> 10385 TAG-VLDL pool + VLDL remnant | extracellular | - | ABHD6 | -
HMR_0006No6: (No6) | 5.7636e-07 prot_P06858 + pmet_HMR_0006 -> 10385 TAG-VLDL pool + VLDL remnant | extracellular | - | LPL | -
HMR_0006No7: (No7) | 0.00024582 prot_Q8IV16 + pmet_HMR_0006 -> 10385 TAG-VLDL pool + VLDL remnant | extracellular | - | GPIHBP1 | -
HMR_0470No1: (No1) | ATP [cytosol] + bile-PC pool [cytosol] + H2O [cytosol] + 9.4162e-05 prot_P21439 [extracellular] -> ADP [cytosol] + bile-PC pool [extracellular] + Pi [cytosol] | several | - | ABCB4 | -
arm_HMR_5295: (arm) | ATP [cytosol] + H2O [cytosol] + K+ [extracellular] + Na+ [cytosol] -> pmet_HMR_5295 [cytosol] | several | - | (ATP1B4 and FXYD2 and ATP1A1) or (ATP1A2 and ATP1B4 and FXYD2) or (ATP1A2 and FXYD2 and ATP1B1) or (ATP1A2 and ATP1B2 and FXYD2) or (ATP1A2 and ATP1B3 and FXYD2) or (ATP1B4 and ATP1A3 and FXYD2) or (ATP1A3 and FXYD2 and ATP1B1) or (ATP1A3 and ATP1B2 and FXYD2) or (ATP1B3 and ATP1A3 and FXYD2) or (ATP1B4 and ATP1A4 and FXYD2) or (ATP1A4 and FXYD2 and ATP1B1) or (ATP1B2 and ATP1A4 and FXYD2) or (ATP1B3 and ATP1A4 and FXYD2) or (FXYD2 and ATP1B1 and ATP1A1) or (ATP1B2 and FXYD2 and ATP1A1) or (ATP1B3 and FXYD2 and ATP1A1) | -
HMR_5295No1: (No1) | pmet_HMR_5295 [cytosol] + 9.2593e-05 prot_P05023 [extracellular] + 9.2593e-05 prot_P54710 [extracellular] + 9.2593e-05 prot_Q9UN42 [extracellular] -> ADP [cytosol] + K+ [cytosol] + Na+ [extracellular] + Pi [cytosol] | several | - | ATP1B4 and FXYD2 and ATP1A1 | -
HMR_5295No2: (No2) | pmet_HMR_5295 [cytosol] + 9.2593e-05 prot_P54710 [extracellular] + 9.2593e-05 prot_Q9UN42 [extracellular] + 9.2593e-05 prot_P50993 [extracellular] -> ADP [cytosol] + K+ [cytosol] + Na+ [extracellular] + Pi [cytosol] | several | - | ATP1A2 and ATP1B4 and FXYD2 | -
HMR_5295No3: (No3) | pmet_HMR_5295 [cytosol] + 9.2593e-05 prot_P54710 [extracellular] + 9.2593e-05 prot_P50993 [extracellular] + 9.2593e-05 prot_P05026 [extracellular] -> ADP [cytosol] + K+ [cytosol] + Na+ [extracellular] + Pi [cytosol] | several | - | ATP1A2 and FXYD2 and ATP1B1 | -
HMR_5295No4: (No4) | pmet_HMR_5295 [cytosol] + 9.2593e-05 prot_P54710 [extracellular] + 9.2593e-05 prot_P50993 [extracellular] + 9.2593e-05 prot_P14415 [extracellular] -> ADP [cytosol] + K+ [cytosol] + Na+ [extracellular] + Pi [cytosol] | several | - | ATP1A2 and ATP1B2 and FXYD2 | -
HMR_5295No5: (No5) | pmet_HMR_5295 [cytosol] + 9.2593e-05 prot_P54710 [extracellular] + 9.2593e-05 prot_P50993 [extracellular] + 9.2593e-05 prot_P54709 [extracellular] -> ADP [cytosol] + K+ [cytosol] + Na+ [extracellular] + Pi [cytosol] | several | - | ATP1A2 and ATP1B3 and FXYD2 | -
HMR_5295No6: (No6) | pmet_HMR_5295 [cytosol] + 9.2593e-05 prot_P54710 [extracellular] + 9.2593e-05 prot_Q9UN42 [extracellular] + 9.2593e-05 prot_P13637 [extracellular] -> ADP [cytosol] + K+ [cytosol] + Na+ [extracellular] + Pi [cytosol] | several | - | ATP1B4 and ATP1A3 and FXYD2 | -
HMR_5295No7: (No7) | pmet_HMR_5295 [cytosol] + 9.2593e-05 prot_P54710 [extracellular] + 9.2593e-05 prot_P05026 [extracellular] + 9.2593e-05 prot_P13637 [extracellular] -> ADP [cytosol] + K+ [cytosol] + Na+ [extracellular] + Pi [cytosol] | several | - | ATP1A3 and FXYD2 and ATP1B1 | -
HMR_5295No8: (No8) | pmet_HMR_5295 [cytosol] + 9.2593e-05 prot_P54710 [extracellular] + 9.2593e-05 prot_P14415 [extracellular] + 9.2593e-05 prot_P13637 [extracellular] -> ADP [cytosol] + K+ [cytosol] + Na+ [extracellular] + Pi [cytosol] | several | - | ATP1A3 and ATP1B2 and FXYD2 | -
HMR_5295No9: (No9) | pmet_HMR_5295 [cytosol] + 9.2593e-05 prot_P54710 [extracellular] + 9.2593e-05 prot_P54709 [extracellular] + 9.2593e-05 prot_P13637 [extracellular] -> ADP [cytosol] + K+ [cytosol] + Na+ [extracellular] + Pi [cytosol] | several | - | ATP1B3 and ATP1A3 and FXYD2 | -
HMR_5295No10: (No10) | pmet_HMR_5295 [cytosol] + 9.2593e-05 prot_P54710 [extracellular] + 9.2593e-05 prot_Q9UN42 [extracellular] + 9.2593e-05 prot_Q13733 [extracellular] -> ADP [cytosol] + K+ [cytosol] + Na+ [extracellular] + Pi [cytosol] | several | - | ATP1B4 and ATP1A4 and FXYD2 | -
HMR_5295No11: (No11) | pmet_HMR_5295 [cytosol] + 9.2593e-05 prot_P54710 [extracellular] + 9.2593e-05 prot_P05026 [extracellular] + 9.2593e-05 prot_Q13733 [extracellular] -> ADP [cytosol] + K+ [cytosol] + Na+ [extracellular] + Pi [cytosol] | several | - | ATP1A4 and FXYD2 and ATP1B1 | -
HMR_5295No12: (No12) | pmet_HMR_5295 [cytosol] + 9.2593e-05 prot_P54710 [extracellular] + 9.2593e-05 prot_P14415 [extracellular] + 9.2593e-05 prot_Q13733 [extracellular] -> ADP [cytosol] + K+ [cytosol] + Na+ [extracellular] + Pi [cytosol] | several | - | ATP1B2 and ATP1A4 and FXYD2 | -
HMR_5295No13: (No13) | pmet_HMR_5295 [cytosol] + 9.2593e-05 prot_P54710 [extracellular] + 9.2593e-05 prot_P54709 [extracellular] + 9.2593e-05 prot_Q13733 [extracellular] -> ADP [cytosol] + K+ [cytosol] + Na+ [extracellular] + Pi [cytosol] | several | - | ATP1B3 and ATP1A4 and FXYD2 | -
HMR_5295No14: (No14) | pmet_HMR_5295 [cytosol] + 9.2593e-05 prot_P05023 [extracellular] + 9.2593e-05 prot_P54710 [extracellular] + 9.2593e-05 prot_P05026 [extracellular] -> ADP [cytosol] + K+ [cytosol] + Na+ [extracellular] + Pi [cytosol] | several | - | FXYD2 and ATP1B1 and ATP1A1 | -
HMR_5295No15: (No15) | pmet_HMR_5295 [cytosol] + 9.2593e-05 prot_P05023 [extracellular] + 9.2593e-05 prot_P54710 [extracellular] + 9.2593e-05 prot_P14415 [extracellular] -> ADP [cytosol] + K+ [cytosol] + Na+ [extracellular] + Pi [cytosol] | several | - | ATP1B2 and FXYD2 and ATP1A1 | -
HMR_5295No16: (No16) | pmet_HMR_5295 [cytosol] + 9.2593e-05 prot_P05023 [extracellular] + 9.2593e-05 prot_P54710 [extracellular] + 9.2593e-05 prot_P54709 [extracellular] -> ADP [cytosol] + K+ [cytosol] + Na+ [extracellular] + Pi [cytosol] | several | - | ATP1B3 and FXYD2 and ATP1A1 | -
arm_HMR_5429: (arm) | ATP [cytosol] + H2O [cytosol] + 2 K+ [extracellular] + 3 Na+ [cytosol] -> pmet_HMR_5429 [cytosol] | several | - | (ATP1B4 and FXYD2 and ATP1A1) or (ATP1A2 and ATP1B4 and FXYD2) or (ATP1A2 and FXYD2 and ATP1B1) or (ATP1A2 and ATP1B2 and FXYD2) or (ATP1A2 and ATP1B3 and FXYD2) or (ATP1B4 and ATP1A3 and FXYD2) or (ATP1A3 and FXYD2 and ATP1B1) or (ATP1A3 and ATP1B2 and FXYD2) or (ATP1B3 and ATP1A3 and FXYD2) or (ATP1B4 and ATP1A4 and FXYD2) or (ATP1A4 and FXYD2 and ATP1B1) or (ATP1B2 and ATP1A4 and FXYD2) or (ATP1B3 and ATP1A4 and FXYD2) or (FXYD2 and ATP1B1 and ATP1A1) or (ATP1B2 and FXYD2 and ATP1A1) or (ATP1B3 and FXYD2 and ATP1A1) | -
HMR_5429No1: (No1) | 0.00018519 prot_P05023 [extracellular] + 0.00018519 prot_P54710 [extracellular] + 0.00018519 prot_Q9UN42 [extracellular] + pmet_HMR_5429 [cytosol] -> ADP [cytosol] + 2 K+ [cytosol] + 3 Na+ [extracellular] + Pi [cytosol] | several | - | ATP1B4 and FXYD2 and ATP1A1 | -
HMR_5429No2: (No2) | 0.00018519 prot_P54710 [extracellular] + 0.00018519 prot_Q9UN42 [extracellular] + 0.00018519 prot_P50993 [extracellular] + pmet_HMR_5429 [cytosol] -> ADP [cytosol] + 2 K+ [cytosol] + 3 Na+ [extracellular] + Pi [cytosol] | several | - | ATP1A2 and ATP1B4 and FXYD2 | -
HMR_5429No3: (No3) | 0.00018519 prot_P54710 [extracellular] + 0.00018519 prot_P50993 [extracellular] + 0.00018519 prot_P05026 [extracellular] + pmet_HMR_5429 [cytosol] -> ADP [cytosol] + 2 K+ [cytosol] + 3 Na+ [extracellular] + Pi [cytosol] | several | - | ATP1A2 and FXYD2 and ATP1B1 | -
HMR_5429No4: (No4) | 0.00018519 prot_P54710 [extracellular] + 0.00018519 prot_P50993 [extracellular] + 0.00018519 prot_P14415 [extracellular] + pmet_HMR_5429 [cytosol] -> ADP [cytosol] + 2 K+ [cytosol] + 3 Na+ [extracellular] + Pi [cytosol] | several | - | ATP1A2 and ATP1B2 and FXYD2 | -
HMR_5429No5: (No5) | 0.00018519 prot_P54710 [extracellular] + 0.00018519 prot_P50993 [extracellular] + 0.00018519 prot_P54709 [extracellular] + pmet_HMR_5429 [cytosol] -> ADP [cytosol] + 2 K+ [cytosol] + 3 Na+ [extracellular] + Pi [cytosol] | several | - | ATP1A2 and ATP1B3 and FXYD2 | -
HMR_5429No6: (No6) | 0.00018519 prot_P54710 [extracellular] + 0.00018519 prot_Q9UN42 [extracellular] + 0.00018519 prot_P13637 [extracellular] + pmet_HMR_5429 [cytosol] -> ADP [cytosol] + 2 K+ [cytosol] + 3 Na+ [extracellular] + Pi [cytosol] | several | - | ATP1B4 and ATP1A3 and FXYD2 | -
HMR_5429No7: (No7) | 0.00018519 prot_P54710 [extracellular] + 0.00018519 prot_P05026 [extracellular] + 0.00018519 prot_P13637 [extracellular] + pmet_HMR_5429 [cytosol] -> ADP [cytosol] + 2 K+ [cytosol] + 3 Na+ [extracellular] + Pi [cytosol] | several | - | ATP1A3 and FXYD2 and ATP1B1 | -
HMR_5429No8: (No8) | 0.00018519 prot_P54710 [extracellular] + 0.00018519 prot_P14415 [extracellular] + 0.00018519 prot_P13637 [extracellular] + pmet_HMR_5429 [cytosol] -> ADP [cytosol] + 2 K+ [cytosol] + 3 Na+ [extracellular] + Pi [cytosol] | several | - | ATP1A3 and ATP1B2 and FXYD2 | -
HMR_5429No9: (No9) | 0.00018519 prot_P54710 [extracellular] + 0.00018519 prot_P54709 [extracellular] + 0.00018519 prot_P13637 [extracellular] + pmet_HMR_5429 [cytosol] -> ADP [cytosol] + 2 K+ [cytosol] + 3 Na+ [extracellular] + Pi [cytosol] | several | - | ATP1B3 and ATP1A3 and FXYD2 | -
HMR_5429No10: (No10) | 0.00018519 prot_P54710 [extracellular] + 0.00018519 prot_Q9UN42 [extracellular] + 0.00018519 prot_Q13733 [extracellular] + pmet_HMR_5429 [cytosol] -> ADP [cytosol] + 2 K+ [cytosol] + 3 Na+ [extracellular] + Pi [cytosol] | several | - | ATP1B4 and ATP1A4 and FXYD2 | -
HMR_5429No11: (No11) | 0.00018519 prot_P54710 [extracellular] + 0.00018519 prot_P05026 [extracellular] + 0.00018519 prot_Q13733 [extracellular] + pmet_HMR_5429 [cytosol] -> ADP [cytosol] + 2 K+ [cytosol] + 3 Na+ [extracellular] + Pi [cytosol] | several | - | ATP1A4 and FXYD2 and ATP1B1 | -
HMR_5429No12: (No12) | 0.00018519 prot_P54710 [extracellular] + 0.00018519 prot_P14415 [extracellular] + 0.00018519 prot_Q13733 [extracellular] + pmet_HMR_5429 [cytosol] -> ADP [cytosol] + 2 K+ [cytosol] + 3 Na+ [extracellular] + Pi [cytosol] | several | - | ATP1B2 and ATP1A4 and FXYD2 | -
HMR_5429No13: (No13) | 0.00018519 prot_P54710 [extracellular] + 0.00018519 prot_P54709 [extracellular] + 0.00018519 prot_Q13733 [extracellular] + pmet_HMR_5429 [cytosol] -> ADP [cytosol] + 2 K+ [cytosol] + 3 Na+ [extracellular] + Pi [cytosol] | several | - | ATP1B3 and ATP1A4 and FXYD2 | -
HMR_5429No14: (No14) | 0.00018519 prot_P05023 [extracellular] + 0.00018519 prot_P54710 [extracellular] + 0.00018519 prot_P05026 [extracellular] + pmet_HMR_5429 [cytosol] -> ADP [cytosol] + 2 K+ [cytosol] + 3 Na+ [extracellular] + Pi [cytosol] | several | - | FXYD2 and ATP1B1 and ATP1A1 | -
HMR_5429No15: (No15) | 0.00018519 prot_P05023 [extracellular] + 0.00018519 prot_P54710 [extracellular] + 0.00018519 prot_P14415 [extracellular] + pmet_HMR_5429 [cytosol] -> ADP [cytosol] + 2 K+ [cytosol] + 3 Na+ [extracellular] + Pi [cytosol] | several | - | ATP1B2 and FXYD2 and ATP1A1 | -
HMR_5429No16: (No16) | 0.00018519 prot_P05023 [extracellular] + 0.00018519 prot_P54710 [extracellular] + 0.00018519 prot_P54709 [extracellular] + pmet_HMR_5429 [cytosol] -> ADP [cytosol] + 2 K+ [cytosol] + 3 Na+ [extracellular] + Pi [cytosol] | several | - | ATP1B3 and FXYD2 and ATP1A1 | -
arm_HMR_6512: (arm) | FAD -> pmet_HMR_6512 | cytosol | - | MTREX or PHPT1 or MTMR1 or PLPP1 or TRNT1 or MTMR2 or SGPP1 or MTMR6 or PLPP2 or PLPP3 or SGPP2 or ENSG00000285281 | -
HMR_6512No1: (No1) | pmet_HMR_6512 [cytosol] + 1.2513e-05 prot_P42285 [extracellular] -> FAD [extracellular] | several | - | MTREX | -
HMR_6512No2: (No2) | 1.5432e-05 prot_Q9NRX4 [extracellular] + pmet_HMR_6512 [cytosol] -> FAD [extracellular] | several | - | PHPT1 | -
HMR_6512No3: (No3) | 2.8607e-07 prot_Q13613 [extracellular] + pmet_HMR_6512 [cytosol] -> FAD [extracellular] | several | - | MTMR1 | -
HMR_6512No4: (No4) | 7.8468e-07 prot_O14494 [extracellular] + pmet_HMR_6512 [cytosol] -> FAD [extracellular] | several | - | PLPP1 | -
HMR_6512No5: (No5) | pmet_HMR_6512 [cytosol] + 0.0030864 prot_Q96Q11 [extracellular] -> FAD [extracellular] | several | - | TRNT1 | -
HMR_6512No6: (No6) | 2.8607e-07 prot_Q13614 [extracellular] + pmet_HMR_6512 [cytosol] -> FAD [extracellular] | several | - | MTMR2 | -
HMR_6512No7: (No7) | 2.8607e-07 prot_Q9BX95 [extracellular] + pmet_HMR_6512 [cytosol] -> FAD [extracellular] | several | - | SGPP1 | -
HMR_6512No8: (No8) | 2.8607e-07 prot_Q9Y217 [extracellular] + pmet_HMR_6512 [cytosol] -> FAD [extracellular] | several | - | MTMR6 | -
HMR_6512No9: (No9) | 7.8468e-07 prot_O43688 [extracellular] + pmet_HMR_6512 [cytosol] -> FAD [extracellular] | several | - | PLPP2 | -
HMR_6512No10: (No10) | 7.8468e-07 prot_O14495 [extracellular] + pmet_HMR_6512 [cytosol] -> FAD [extracellular] | several | - | PLPP3 | -
HMR_6512No11: (No11) | 2.8607e-07 prot_Q8IWX5 [extracellular] + pmet_HMR_6512 [cytosol] -> FAD [extracellular] | several | - | SGPP2 | -
HMR_2141No1: (No1) | calcitriol [mitochondria] + H+ [mitochondria] + NADPH [mitochondria] + O2 [mitochondria] + 0.039683 prot_Q07973 [extracellular] -> calcitetrol [mitochondria] + H2O [mitochondria] + NADP+ [mitochondria] | several | - | CYP24A1 | -
arm_HMR_4843: (arm) | GDP [cytosol] + GTP [mitochondria] -> pmet_HMR_4843 [cytosol] | several | - | ALDH3A1 or ALDH3B2 or ALDH1A3 | -
HMR_4843No1: (No1) | 5.2411e-06 prot_P30838 [extracellular] + pmet_HMR_4843 [cytosol] -> GDP [mitochondria] + GTP [cytosol] | several | - | ALDH3A1 | -
HMR_4843No2: (No2) | 5.2411e-06 prot_P48448 [extracellular] + pmet_HMR_4843 [cytosol] -> GDP [mitochondria] + GTP [cytosol] | several | - | ALDH3B2 | -
HMR_4843No3: (No3) | 5.2411e-06 prot_P47895 [extracellular] + pmet_HMR_4843 [cytosol] -> GDP [mitochondria] + GTP [cytosol] | several | - | ALDH1A3 | -
HMR_8089No1: (No1) | L-3-amino-isobutanoate [mitochondria] + 9.5238e-06 prot_P80404 [extracellular] -> L-3-amino-isobutanoate [cytosol] | several | - | ABAT | -
HMR_8614No1: (No1) | cob(II)alamin [cytosol] + 1.1574e-06 prot_Q8IVH4 [extracellular] -> cob(II)alamin [mitochondria] | several | - | ENSG00000151611 | -
arm_HMR_3008: (arm) | ATP + H2O + propanoyl-CoA -> pmet_HMR_3008 | cytosol | - | IDH3G or PDZD4 or ABCD1 or SLC6A8 or PNCK or DUSP9 or SSR4 or SRPK3 or BCAP31 or PLXNB3 or L1CAM | -
HMR_3008No1: (No1) | 2.8058e-05 prot_P51553 [extracellular] + pmet_HMR_3008 [cytosol] -> ADP [cytosol] + Pi [cytosol] + propanoyl-CoA [peroxisome] | several | - | IDH3G | -
HMR_3008No2: (No2) | 2.8058e-05 prot_Q76G19 [extracellular] + pmet_HMR_3008 [cytosol] -> ADP [cytosol] + Pi [cytosol] + propanoyl-CoA [peroxisome] | several | - | PDZD4 | -
HMR_3008No3: (No3) | 2.8058e-05 prot_P33897 [extracellular] + pmet_HMR_3008 [cytosol] -> ADP [cytosol] + Pi [cytosol] + propanoyl-CoA [peroxisome] | several | - | ABCD1 | -
HMR_3008No4: (No4) | 2.8058e-05 prot_P48029 [extracellular] + pmet_HMR_3008 [cytosol] -> ADP [cytosol] + Pi [cytosol] + propanoyl-CoA [peroxisome] | several | - | SLC6A8 | -
HMR_3008No5: (No5) | 2.8058e-05 prot_Q6P2M8 [extracellular] + pmet_HMR_3008 [cytosol] -> ADP [cytosol] + Pi [cytosol] + propanoyl-CoA [peroxisome] | several | - | PNCK | -
HMR_3008No6: (No6) | 1.0767e-06 prot_Q99956 [extracellular] + pmet_HMR_3008 [cytosol] -> ADP [cytosol] + Pi [cytosol] + propanoyl-CoA [peroxisome] | several | - | DUSP9 | -
HMR_3008No7: (No7) | 2.8058e-05 prot_P51571 [extracellular] + pmet_HMR_3008 [cytosol] -> ADP [cytosol] + Pi [cytosol] + propanoyl-CoA [peroxisome] | several | - | SSR4 | -
HMR_3008No8: (No8) | 1.7361 prot_Q9UPE1 [extracellular] + pmet_HMR_3008 [cytosol] -> ADP [cytosol] + Pi [cytosol] + propanoyl-CoA [peroxisome] | several | - | SRPK3 | -
HMR_3008No9: (No9) | 2.8058e-05 prot_P51572 [extracellular] + pmet_HMR_3008 [cytosol] -> ADP [cytosol] + Pi [cytosol] + propanoyl-CoA [peroxisome] | several | - | BCAP31 | -
HMR_3008No10: (No10) | 2.8058e-05 prot_Q9ULL4 [extracellular] + pmet_HMR_3008 [cytosol] -> ADP [cytosol] + Pi [cytosol] + propanoyl-CoA [peroxisome] | several | - | PLXNB3 | -
HMR_3008No11: (No11) | 2.8058e-05 prot_P32004 [extracellular] + pmet_HMR_3008 [cytosol] -> ADP [cytosol] + Pi [cytosol] + propanoyl-CoA [peroxisome] | several | - | L1CAM | -
arm_HMR_3017: (arm) | (13Z)-eicosenoyl-CoA + ATP + H2O -> pmet_HMR_3017 | cytosol | - | IDH3G or PDZD4 or ABCD1 or SLC6A8 or PNCK or DUSP9 or SSR4 or SRPK3 or BCAP31 or PLXNB3 or L1CAM | -
HMR_3017No1: (No1) | 2.8058e-05 prot_P51553 [extracellular] + pmet_HMR_3017 [cytosol] -> (13Z)-eicosenoyl-CoA [peroxisome] + ADP [cytosol] + Pi [cytosol] | several | - | IDH3G | -
HMR_3017No2: (No2) | 2.8058e-05 prot_Q76G19 [extracellular] + pmet_HMR_3017 [cytosol] -> (13Z)-eicosenoyl-CoA [peroxisome] + ADP [cytosol] + Pi [cytosol] | several | - | PDZD4 | -
HMR_3017No3: (No3) | 2.8058e-05 prot_P33897 [extracellular] + pmet_HMR_3017 [cytosol] -> (13Z)-eicosenoyl-CoA [peroxisome] + ADP [cytosol] + Pi [cytosol] | several | - | ABCD1 | -
HMR_3017No4: (No4) | 2.8058e-05 prot_P48029 [extracellular] + pmet_HMR_3017 [cytosol] -> (13Z)-eicosenoyl-CoA [peroxisome] + ADP [cytosol] + Pi [cytosol] | several | - | SLC6A8 | -
HMR_3017No5: (No5) | 2.8058e-05 prot_Q6P2M8 [extracellular] + pmet_HMR_3017 [cytosol] -> (13Z)-eicosenoyl-CoA [peroxisome] + ADP [cytosol] + Pi [cytosol] | several | - | PNCK | -
HMR_3017No6: (No6) | 1.0767e-06 prot_Q99956 [extracellular] + pmet_HMR_3017 [cytosol] -> (13Z)-eicosenoyl-CoA [peroxisome] + ADP [cytosol] + Pi [cytosol] | several | - | DUSP9 | -
HMR_3017No7: (No7) | 2.8058e-05 prot_P51571 [extracellular] + pmet_HMR_3017 [cytosol] -> (13Z)-eicosenoyl-CoA [peroxisome] + ADP [cytosol] + Pi [cytosol] | several | - | SSR4 | -
HMR_3017No8: (No8) | 1.7361 prot_Q9UPE1 [extracellular] + pmet_HMR_3017 [cytosol] -> (13Z)-eicosenoyl-CoA [peroxisome] + ADP [cytosol] + Pi [cytosol] | several | - | SRPK3 | -
HMR_3017No9: (No9) | 2.8058e-05 prot_P51572 [extracellular] + pmet_HMR_3017 [cytosol] -> (13Z)-eicosenoyl-CoA [peroxisome] + ADP [cytosol] + Pi [cytosol] | several | - | BCAP31 | -
HMR_3017No10: (No10) | 2.8058e-05 prot_Q9ULL4 [extracellular] + pmet_HMR_3017 [cytosol] -> (13Z)-eicosenoyl-CoA [peroxisome] + ADP [cytosol] + Pi [cytosol] | several | - | PLXNB3 | -
HMR_3017No11: (No11) | 2.8058e-05 prot_P32004 [extracellular] + pmet_HMR_3017 [cytosol] -> (13Z)-eicosenoyl-CoA [peroxisome] + ADP [cytosol] + Pi [cytosol] | several | - | L1CAM | -
arm_HMR_4908: (arm) | ADP [cytosol] + ATP [peroxisome] -> pmet_HMR_4908 [cytosol] | several | - | NME1-NME2 or NME3 or NME4 or NME5 or NME7 or AK9 or NME6 or NME1 or NME2 | -
HMR_4908No1: (No1) | 1.0522e-06 prot_Q13232 [extracellular] + pmet_HMR_4908 [cytosol] -> ADP [peroxisome] + ATP [cytosol] | several | - | NME3 | -
HMR_4908No2: (No2) | 1.0522e-06 prot_O00746 [extracellular] + pmet_HMR_4908 [cytosol] -> ADP [peroxisome] + ATP [cytosol] | several | - | NME4 | -
HMR_4908No3: (No3) | 1.0522e-06 prot_P56597 [extracellular] + pmet_HMR_4908 [cytosol] -> ADP [peroxisome] + ATP [cytosol] | several | - | NME5 | -
HMR_4908No4: (No4) | 1.0522e-06 prot_Q9Y5B8 [extracellular] + pmet_HMR_4908 [cytosol] -> ADP [peroxisome] + ATP [cytosol] | several | - | NME7 | -
HMR_4908No5: (No5) | 1.0522e-06 prot_Q5TCS8 [extracellular] + pmet_HMR_4908 [cytosol] -> ADP [peroxisome] + ATP [cytosol] | several | - | AK9 | -
HMR_4908No6: (No6) | 1.0522e-06 prot_O75414 [extracellular] + pmet_HMR_4908 [cytosol] -> ADP [peroxisome] + ATP [cytosol] | several | - | NME6 | -
HMR_4908No7: (No7) | 1.0522e-06 prot_P15531 [extracellular] + pmet_HMR_4908 [cytosol] -> ADP [peroxisome] + ATP [cytosol] | several | - | NME1 | -
HMR_4908No8: (No8) | 1.0522e-06 prot_P22392 [extracellular] + pmet_HMR_4908 [cytosol] -> ADP [peroxisome] + ATP [cytosol] | several | - | NME2 | -
arm_HMR_4907: (arm) | ADP [lysosome] + ATP [cytosol] -> pmet_HMR_4907 [lysosome] | several | - | NME1-NME2 or NME3 or NME4 or NME5 or NME7 or AK9 or NME6 or NME1 or NME2 | -
HMR_4907No1: (No1) | 1.0522e-06 prot_Q13232 [extracellular] + pmet_HMR_4907 [lysosome] -> ADP [cytosol] + ATP [lysosome] | several | - | NME3 | -
HMR_4907No2: (No2) | 1.0522e-06 prot_O00746 [extracellular] + pmet_HMR_4907 [lysosome] -> ADP [cytosol] + ATP [lysosome] | several | - | NME4 | -
HMR_4907No3: (No3) | 1.0522e-06 prot_P56597 [extracellular] + pmet_HMR_4907 [lysosome] -> ADP [cytosol] + ATP [lysosome] | several | - | NME5 | -
HMR_4907No4: (No4) | 1.0522e-06 prot_Q9Y5B8 [extracellular] + pmet_HMR_4907 [lysosome] -> ADP [cytosol] + ATP [lysosome] | several | - | NME7 | -
HMR_4907No5: (No5) | 1.0522e-06 prot_Q5TCS8 [extracellular] + pmet_HMR_4907 [lysosome] -> ADP [cytosol] + ATP [lysosome] | several | - | AK9 | -
HMR_4907No6: (No6) | 1.0522e-06 prot_O75414 [extracellular] + pmet_HMR_4907 [lysosome] -> ADP [cytosol] + ATP [lysosome] | several | - | NME6 | -
HMR_4907No7: (No7) | 1.0522e-06 prot_P15531 [extracellular] + pmet_HMR_4907 [lysosome] -> ADP [cytosol] + ATP [lysosome] | several | - | NME1 | -
HMR_4907No8: (No8) | 1.0522e-06 prot_P22392 [extracellular] + pmet_HMR_4907 [lysosome] -> ADP [cytosol] + ATP [lysosome] | several | - | NME2 | -
arm_HMR_4906: (arm) | ADP [endoplasmic reticulum] + ATP [cytosol] -> pmet_HMR_4906 [endoplasmic reticulum] | several | - | NME1-NME2 or NME3 or NME4 or NME5 or NME7 or AK9 or NME6 or NME1 or NME2 | -
HMR_4906No1: (No1) | 1.0522e-06 prot_Q13232 [extracellular] + pmet_HMR_4906 [endoplasmic reticulum] -> ADP [cytosol] + ATP [endoplasmic reticulum] | several | - | NME3 | -
HMR_4906No2: (No2) | 1.0522e-06 prot_O00746 [extracellular] + pmet_HMR_4906 [endoplasmic reticulum] -> ADP [cytosol] + ATP [endoplasmic reticulum] | several | - | NME4 | -
HMR_4906No3: (No3) | 1.0522e-06 prot_P56597 [extracellular] + pmet_HMR_4906 [endoplasmic reticulum] -> ADP [cytosol] + ATP [endoplasmic reticulum] | several | - | NME5 | -
HMR_4906No4: (No4) | 1.0522e-06 prot_Q9Y5B8 [extracellular] + pmet_HMR_4906 [endoplasmic reticulum] -> ADP [cytosol] + ATP [endoplasmic reticulum] | several | - | NME7 | -
HMR_4906No5: (No5) | 1.0522e-06 prot_Q5TCS8 [extracellular] + pmet_HMR_4906 [endoplasmic reticulum] -> ADP [cytosol] + ATP [endoplasmic reticulum] | several | - | AK9 | -
HMR_4906No6: (No6) | 1.0522e-06 prot_O75414 [extracellular] + pmet_HMR_4906 [endoplasmic reticulum] -> ADP [cytosol] + ATP [endoplasmic reticulum] | several | - | NME6 | -
HMR_4906No7: (No7) | 1.0522e-06 prot_P15531 [extracellular] + pmet_HMR_4906 [endoplasmic reticulum] -> ADP [cytosol] + ATP [endoplasmic reticulum] | several | - | NME1 | -
HMR_4906No8: (No8) | 1.0522e-06 prot_P22392 [extracellular] + pmet_HMR_4906 [endoplasmic reticulum] -> ADP [cytosol] + ATP [endoplasmic reticulum] | several | - | NME2 | -
arm_ATPasel: V-Type ATPase, H+ Transporting, Lysosomal (arm) | ATP + H2O -> pmet_ATPasel | cytosol | - | ((ATP6V0A4 and ATP6V0E1 and ATP6V0B and ATP6V0D2 and ATP6V0C) or (ATP6V0E1 and ATP6V0B and ATP6V0D2 and ATP6V0A2 and ATP6V0C) or (ATP6V0A4 and ATP6V0E1 and ATP6V0B and ATP6V0D1 and ATP6V0C) or (ATP6V0A1 and ATP6V0E1 and ATP6V0B and ATP6V0D2 and ATP6V0C) or (ATP6V0A1 and ATP6V0E1 and ATP6V0B and ATP6V0D1 and ATP6V0C) or (TCIRG1 and ATP6V0E1 and ATP6V0B and ATP6V0D1 and ATP6V0C) or (ATP6V0E1 and ATP6V0B and ATP6V0D1 and ATP6V0A2 and ATP6V0C) or (TCIRG1 and ATP6V0E1 and ATP6V0B and ATP6V0D2 and ATP6V0C)) and ((ATP6V1H and ATP6V1D and ATP6V1A and ATP6V1B1 and ATP6V1F and ATP6V1G1 and ATP6V1C2 and ATP6V1E2) or (ATP6V1H and ATP6V1D and ATP6V1A and ATP6V1B1 and ATP6V1F and ATP6V1E1 and ATP6V1G1 and ATP6V1C1) or (ATP6V1H and ATP6V1D and ATP6V1A and ATP6V1B1 and ATP6V1F and ATP6V1E1 and ATP6V1G1 and ATP6V1C2) or (ATP6V1H and ATP6V1D and ATP6V1A and ATP6V1F and ATP6V1E1 and ATP6V1G1 and ATP6V1C2 and ATP6V1B2) or (ATP6V1H and ATP6V1D and ATP6V1A and ATP6V1F and ATP6V1G1 and ATP6V1B2 and ATP6V1C1 and ATP6V1E2) or (ATP6V1H and ATP6V1D and ATP6V1A and ATP6V1B1 and ATP6V1F and ATP6V1G1 and ATP6V1C1 and ATP6V1E2) or (ATP6V1H and ATP6V1D and ATP6V1A and ATP6V1F and ATP6V1G1 and ATP6V1C2 and ATP6V1B2 and ATP6V1E2) or ((ENSG00000206445 or ATP6V1G2 or ENSG00000226850 or ENSG00000227587 or ENSG00000230900 or ENSG00000234668 or ENSG00000234920) and ATP6V1H and ATP6V1D and ATP6V1A and ATP6V1F and ATP6V1B2 and ATP6V1C1 and ATP6V1E2) or ((ENSG00000206445 or ATP6V1G2 or ENSG00000226850 or ENSG00000227587 or ENSG00000230900 or ENSG00000234668 or ENSG00000234920) and ATP6V1H and ATP6V1D and ATP6V1A and ATP6V1F and ATP6V1C2 and ATP6V1B2 and ATP6V1E2) or ((ENSG00000206445 or ATP6V1G2 or ENSG00000226850 or ENSG00000227587 or ENSG00000230900 or ENSG00000234668 or ENSG00000234920) and ATP6V1H and ATP6V1D and ATP6V1A and ATP6V1F and ATP6V1E1 and ATP6V1B2 and ATP6V1C1) or ((ATP6V1G3 or ENSG00000263014) and ATP6V1H and ATP6V1D and ATP6V1A and ATP6V1B1 and ATP6V1F and ATP6V1E1 and ATP6V1C1) or ((ATP6V1G3 or ENSG00000263014) and ATP6V1H and ATP6V1D and ATP6V1A and ATP6V1F and ATP6V1C2 and ATP6V1B2 and ATP6V1E2) or ((ENSG00000206445 or ATP6V1G2 or ENSG00000226850 or ENSG00000227587 or ENSG00000230900 or ENSG00000234668 or ENSG00000234920) and ATP6V1H and ATP6V1D and ATP6V1A and ATP6V1B1 and ATP6V1F and ATP6V1E1 and ATP6V1C2) or ((ENSG00000206445 or ATP6V1G2 or ENSG00000226850 or ENSG00000227587 or ENSG00000230900 or ENSG00000234668 or ENSG00000234920) and ATP6V1H and ATP6V1D and ATP6V1A and ATP6V1B1 and ATP6V1F and ATP6V1C2 and ATP6V1E2) or ((ENSG00000206445 or ATP6V1G2 or ENSG00000226850 or ENSG00000227587 or ENSG00000230900 or ENSG00000234668 or ENSG00000234920) and ATP6V1H and ATP6V1D and ATP6V1A and ATP6V1B1 and ATP6V1F and ATP6V1E1 and ATP6V1C1) or ((ATP6V1G3 or ENSG00000263014) and ATP6V1H and ATP6V1D and ATP6V1A and ATP6V1F and ATP6V1B2 and ATP6V1C1 and ATP6V1E2) or ((ATP6V1G3 or ENSG00000263014) and ATP6V1H and ATP6V1D and ATP6V1A and ATP6V1F and ATP6V1E1 and ATP6V1B2 and ATP6V1C1) or ((ENSG00000206445 or ATP6V1G2 or ENSG00000226850 or ENSG00000227587 or ENSG00000230900 or ENSG00000234668 or ENSG00000234920) and ATP6V1H and ATP6V1D and ATP6V1A and ATP6V1B1 and ATP6V1F and ATP6V1C1 and ATP6V1E2) or ((ATP6V1G3 or ENSG00000263014) and ATP6V1H and ATP6V1D and ATP6V1A and ATP6V1B1 and ATP6V1F and ATP6V1C1 and ATP6V1E2) or ((ATP6V1G3 or ENSG00000263014) and ATP6V1H and ATP6V1D and ATP6V1A and ATP6V1F and ATP6V1E1 and ATP6V1C2 and ATP6V1B2) or ((ENSG00000206445 or ATP6V1G2 or ENSG00000226850 or ENSG00000227587 or ENSG00000230900 or ENSG00000234668 or ENSG00000234920) and ATP6V1H and ATP6V1D and ATP6V1A and ATP6V1F and ATP6V1E1 and ATP6V1C2 and ATP6V1B2) or ((ATP6V1G3 or ENSG00000263014) and ATP6V1H and ATP6V1D and ATP6V1A and ATP6V1B1 and ATP6V1F and ATP6V1E1 and ATP6V1C2) or ((ATP6V1G3 or ENSG00000263014) and ATP6V1H and ATP6V1D and ATP6V1A and ATP6V1B1 and ATP6V1F and ATP6V1C2 and ATP6V1E2) or (ATP6V1H and ATP6V1D and ATP6V1A and ATP6V1F and ATP6V1E1 and ATP6V1G1 and ATP6V1B2 and ATP6V1C1)) | -
ATPaselNo1: V-Type ATPase, H+ Transporting, Lysosomal (No1) | pmet_ATPasel [cytosol] + 7.1225e-07 prot_O15342 [extracellular] + 7.1225e-07 prot_P27449 [extracellular] + 7.1225e-07 prot_Q8N8Y2 [extracellular] + 7.1225e-07 prot_Q99437 [extracellular] + 7.1225e-07 prot_Q9HBG4 [extracellular] -> ADP [cytosol] + H+ [lysosome] + Pi [cytosol] | several | - | ATP6V0A4 and ATP6V0E1 and ATP6V0B and ATP6V0D2 and ATP6V0C | -
ATPaselNo2: V-Type ATPase, H+ Transporting, Lysosomal (No2) | pmet_ATPasel [cytosol] + 7.1225e-07 prot_O15342 [extracellular] + 7.1225e-07 prot_P27449 [extracellular] + 7.1225e-07 prot_Q8N8Y2 [extracellular] + 7.1225e-07 prot_Q99437 [extracellular] + 7.1225e-07 prot_Q9Y487 [extracellular] -> ADP [cytosol] + H+ [lysosome] + Pi [cytosol] | several | - | ATP6V0E1 and ATP6V0B and ATP6V0D2 and ATP6V0A2 and ATP6V0C | -
ATPaselNo3: V-Type ATPase, H+ Transporting, Lysosomal (No3) | pmet_ATPasel [cytosol] + 7.1225e-07 prot_O15342 [extracellular] + 7.1225e-07 prot_P27449 [extracellular] + 7.1225e-07 prot_Q99437 [extracellular] + 7.1225e-07 prot_Q9HBG4 [extracellular] + 7.1225e-07 prot_P61421 [extracellular] -> ADP [cytosol] + H+ [lysosome] + Pi [cytosol] | several | - | ATP6V0A4 and ATP6V0E1 and ATP6V0B and ATP6V0D1 and ATP6V0C | -
ATPaselNo4: V-Type ATPase, H+ Transporting, Lysosomal (No4) | pmet_ATPasel [cytosol] + 7.1225e-07 prot_O15342 [extracellular] + 7.1225e-07 prot_P27449 [extracellular] + 7.1225e-07 prot_Q8N8Y2 [extracellular] + 7.1225e-07 prot_Q99437 [extracellular] + 7.1225e-07 prot_Q93050 [extracellular] -> ADP [cytosol] + H+ [lysosome] + Pi [cytosol] | several | - | ATP6V0A1 and ATP6V0E1 and ATP6V0B and ATP6V0D2 and ATP6V0C | -
ATPaselNo5: V-Type ATPase, H+ Transporting, Lysosomal (No5) | pmet_ATPasel [cytosol] + 7.1225e-07 prot_O15342 [extracellular] + 7.1225e-07 prot_P27449 [extracellular] + 7.1225e-07 prot_Q99437 [extracellular] + 7.1225e-07 prot_P61421 [extracellular] + 7.1225e-07 prot_Q93050 [extracellular] -> ADP [cytosol] + H+ [lysosome] + Pi [cytosol] | several | - | ATP6V0A1 and ATP6V0E1 and ATP6V0B and ATP6V0D1 and ATP6V0C | -
ATPaselNo6: V-Type ATPase, H+ Transporting, Lysosomal (No6) | pmet_ATPasel [cytosol] + 7.1225e-07 prot_O15342 [extracellular] + 7.1225e-07 prot_P27449 [extracellular] + 7.1225e-07 prot_Q99437 [extracellular] + 7.1225e-07 prot_P61421 [extracellular] + 7.1225e-07 prot_Q13488 [extracellular] -> ADP [cytosol] + H+ [lysosome] + Pi [cytosol] | several | - | TCIRG1 and ATP6V0E1 and ATP6V0B and ATP6V0D1 and ATP6V0C | -
ATPaselNo7: V-Type ATPase, H+ Transporting, Lysosomal (No7) | pmet_ATPasel [cytosol] + 7.1225e-07 prot_O15342 [extracellular] + 7.1225e-07 prot_P27449 [extracellular] + 7.1225e-07 prot_Q99437 [extracellular] + 7.1225e-07 prot_Q9Y487 [extracellular] + 7.1225e-07 prot_P61421 [extracellular] -> ADP [cytosol] + H+ [lysosome] + Pi [cytosol] | several | - | ATP6V0E1 and ATP6V0B and ATP6V0D1 and ATP6V0A2 and ATP6V0C | -
ATPaselNo8: V-Type ATPase, H+ Transporting, Lysosomal (No8) | pmet_ATPasel [cytosol] + 7.1225e-07 prot_O15342 [extracellular] + 7.1225e-07 prot_P27449 [extracellular] + 7.1225e-07 prot_Q8N8Y2 [extracellular] + 7.1225e-07 prot_Q99437 [extracellular] + 7.1225e-07 prot_Q13488 [extracellular] + 7.1225e-07 prot_O75348 [extracellular] + 7.1225e-07 prot_P15313 [extracellular] + 7.1225e-07 prot_P38606 [extracellular] + 7.1225e-07 prot_Q16864 [extracellular] + 7.1225e-07 prot_Q8NEY4 [extracellular] + 7.1225e-07 prot_Q96A05 [extracellular] + 7.1225e-07 prot_Q9UI12 [extracellular] + 7.1225e-07 prot_Q9Y5K8 [extracellular] -> ADP [cytosol] + H+ [lysosome] + Pi [cytosol] | several | - | TCIRG1 and ATP6V0E1 and ATP6V0B and ATP6V0D2 and ATP6V0C and ATP6V1H and ATP6V1D and ATP6V1A and ATP6V1B1 and ATP6V1F and ATP6V1G1 and ATP6V1C2 and ATP6V1E2 | -
ATPaselNo9: V-Type ATPase, H+ Transporting, Lysosomal (No9) | pmet_ATPasel [cytosol] + 7.1225e-07 prot_O75348 [extracellular] + 7.1225e-07 prot_P15313 [extracellular] + 7.1225e-07 prot_P38606 [extracellular] + 7.1225e-07 prot_Q16864 [extracellular] + 7.1225e-07 prot_Q9UI12 [extracellular] + 7.1225e-07 prot_Q9Y5K8 [extracellular] + 7.1225e-07 prot_P21283 [extracellular] + 7.1225e-07 prot_P36543 [extracellular] -> ADP [cytosol] + H+ [lysosome] + Pi [cytosol] | several | - | ATP6V1H and ATP6V1D and ATP6V1A and ATP6V1B1 and ATP6V1F and ATP6V1E1 and ATP6V1G1 and ATP6V1C1 | -
ATPaselNo10: V-Type ATPase, H+ Transporting, Lysosomal (No10) | pmet_ATPasel [cytosol] + 7.1225e-07 prot_O75348 [extracellular] + 7.1225e-07 prot_P15313 [extracellular] + 7.1225e-07 prot_P38606 [extracellular] + 7.1225e-07 prot_Q16864 [extracellular] + 7.1225e-07 prot_Q8NEY4 [extracellular] + 7.1225e-07 prot_Q9UI12 [extracellular] + 7.1225e-07 prot_Q9Y5K8 [extracellular] + 7.1225e-07 prot_P36543 [extracellular] -> ADP [cytosol] + H+ [lysosome] + Pi [cytosol] | several | - | ATP6V1H and ATP6V1D and ATP6V1A and ATP6V1B1 and ATP6V1F and ATP6V1E1 and ATP6V1G1 and ATP6V1C2 | -
ATPaselNo11: V-Type ATPase, H+ Transporting, Lysosomal (No11) | pmet_ATPasel [cytosol] + 7.1225e-07 prot_O75348 [extracellular] + 7.1225e-07 prot_P38606 [extracellular] + 7.1225e-07 prot_Q16864 [extracellular] + 7.1225e-07 prot_Q8NEY4 [extracellular] + 7.1225e-07 prot_Q9UI12 [extracellular] + 7.1225e-07 prot_Q9Y5K8 [extracellular] + 7.1225e-07 prot_P36543 [extracellular] + 7.1225e-07 prot_P21281 [extracellular] -> ADP [cytosol] + H+ [lysosome] + Pi [cytosol] | several | - | ATP6V1H and ATP6V1D and ATP6V1A and ATP6V1F and ATP6V1E1 and ATP6V1G1 and ATP6V1C2 and ATP6V1B2 | -
ATPaselNo12: V-Type ATPase, H+ Transporting, Lysosomal (No12) | pmet_ATPasel [cytosol] + 7.1225e-07 prot_O75348 [extracellular] + 7.1225e-07 prot_P38606 [extracellular] + 7.1225e-07 prot_Q16864 [extracellular] + 7.1225e-07 prot_Q96A05 [extracellular] + 7.1225e-07 prot_Q9UI12 [extracellular] + 7.1225e-07 prot_Q9Y5K8 [extracellular] + 7.1225e-07 prot_P21283 [extracellular] + 7.1225e-07 prot_P21281 [extracellular] -> ADP [cytosol] + H+ [lysosome] + Pi [cytosol] | several | - | ATP6V1H and ATP6V1D and ATP6V1A and ATP6V1F and ATP6V1G1 and ATP6V1B2 and ATP6V1C1 and ATP6V1E2 | -
ATPaselNo13: V-Type ATPase, H+ Transporting, Lysosomal (No13) | pmet_ATPasel [cytosol] + 7.1225e-07 prot_O75348 [extracellular] + 7.1225e-07 prot_P15313 [extracellular] + 7.1225e-07 prot_P38606 [extracellular] + 7.1225e-07 prot_Q16864 [extracellular] + 7.1225e-07 prot_Q96A05 [extracellular] + 7.1225e-07 prot_Q9UI12 [extracellular] + 7.1225e-07 prot_Q9Y5K8 [extracellular] + 7.1225e-07 prot_P21283 [extracellular] -> ADP [cytosol] + H+ [lysosome] + Pi [cytosol] | several | - | ATP6V1H and ATP6V1D and ATP6V1A and ATP6V1B1 and ATP6V1F and ATP6V1G1 and ATP6V1C1 and ATP6V1E2 | -
ATPaselNo14: V-Type ATPase, H+ Transporting, Lysosomal (No14) | pmet_ATPasel [cytosol] + 7.1225e-07 prot_O75348 [extracellular] + 7.1225e-07 prot_P38606 [extracellular] + 7.1225e-07 prot_Q16864 [extracellular] + 7.1225e-07 prot_Q8NEY4 [extracellular] + 7.1225e-07 prot_Q96A05 [extracellular] + 7.1225e-07 prot_Q9UI12 [extracellular] + 7.1225e-07 prot_Q9Y5K8 [extracellular] + 7.1225e-07 prot_P21281 [extracellular] -> ADP [cytosol] + H+ [lysosome] + Pi [cytosol] | several | - | ATP6V1H and ATP6V1D and ATP6V1A and ATP6V1F and ATP6V1G1 and ATP6V1C2 and ATP6V1B2 and ATP6V1E2 | -
ATPaselNo15: V-Type ATPase, H+ Transporting, Lysosomal (No15) | pmet_ATPasel [cytosol] + 7.1225e-07 prot_O95670 [extracellular] -> ADP [cytosol] + H+ [lysosome] + Pi [cytosol] | several | - | ENSG00000206445 | -
ATPaselNo16: V-Type ATPase, H+ Transporting, Lysosomal (No16) | pmet_ATPasel [cytosol] + 7.1225e-07 prot_P38606 [extracellular] + 7.1225e-07 prot_Q16864 [extracellular] + 7.1225e-07 prot_Q96A05 [extracellular] + 7.1225e-07 prot_Q9UI12 [extracellular] + 7.1225e-07 prot_Q9Y5K8 [extracellular] + 7.1225e-07 prot_P21283 [extracellular] + 7.1225e-07 prot_P21281 [extracellular] + 7.1225e-07 prot_O95670 [extracellular] -> ADP [cytosol] + H+ [lysosome] + Pi [cytosol] | several | - | ATP6V1G2 | -
ATPaselNo17: V-Type ATPase, H+ Transporting, Lysosomal (No17) | pmet_ATPasel [cytosol] + 7.1225e-07 prot_P38606 [extracellular] + 7.1225e-07 prot_Q16864 [extracellular] + 7.1225e-07 prot_Q8NEY4 [extracellular] + 7.1225e-07 prot_Q96A05 [extracellular] + 7.1225e-07 prot_Q9UI12 [extracellular] + 7.1225e-07 prot_Q9Y5K8 [extracellular] + 7.1225e-07 prot_P21281 [extracellular] + 7.1225e-07 prot_O95670 [extracellular] -> ADP [cytosol] + H+ [lysosome] + Pi [cytosol] | several | - | ENSG00000226850 | -
ATPaselNo18: V-Type ATPase, H+ Transporting, Lysosomal (No18) | pmet_ATPasel [cytosol] + 7.1225e-07 prot_P38606 [extracellular] + 7.1225e-07 prot_Q16864 [extracellular] + 7.1225e-07 prot_Q9UI12 [extracellular] + 7.1225e-07 prot_Q9Y5K8 [extracellular] + 7.1225e-07 prot_P21283 [extracellular] + 7.1225e-07 prot_P36543 [extracellular] + 7.1225e-07 prot_P21281 [extracellular] + 7.1225e-07 prot_O95670 [extracellular] -> ADP [cytosol] + H+ [lysosome] + Pi [cytosol] | several | - | ENSG00000227587 | -